Results_151012_ethanol_0.25_iMM904_NADcorrected_1127_FTHFLm (tlawrence3/Tasmanian-Devil): Transport
Organism: Saccharomyces cerevisiae S288C
22 reactions and 16 genes.
The model file names no subsystems; reactions are grouped by the subsystem or pathway that their identifiers have in BiGG, VMH, KEGG or MetaCyc, so a group may be only a fragment of its pathway.

1. Adenosine transport in via proton symport
   Adenosine [extracellular space] + H [extracellular space] => Adenosine [cytosol] + H [cytosol]
   Genes: FUN26 [YAL022C]

2. L asparagine reversible transport via proton symport
   L_Asparagine [extracellular space] + H [extracellular space] <=> L_Asparagine [cytosol] + H [cytosol]
   Genes: GAP1 [YKR039W] or AGP1 [YCL025C] or GNP1 [YDR508C] or DIP5 [YPL265W]

3. L aspartate reversible transport via proton symport
   L_Aspartate [extracellular space] + H [extracellular space] <=> L_Aspartate [cytosol] + H [cytosol]
   Genes: AGP3 [YFL055W] or GAP1 [YKR039W] or DIP5 [YPL265W]

4. R R  butanediol transport
   R R 2 3 Butanediol [cytosol] <=> R R 2 3 Butanediol [extracellular space]

5. Cytosine transport in via proton symport
   Cytosine [extracellular space] + H [extracellular space] => Cytosine [cytosol] + H [cytosol]
   Genes: FCY2 [YER056C] or FCY21 [YER060W] or FCY22 [YER060W-A] or TPN1 [YGL186C]

6. Cytidine transport in via proton symport
   Cytidine [extracellular space] + H [extracellular space] => Cytidine [cytosol] + H [cytosol]
   Genes: FUN26 [YAL022C]

7. Fumarate reversible transport via symport
   Fumarate [extracellular space] + H [extracellular space] <=> Fumarate [cytosol] + H [cytosol]

8. L glutamate transport via proton symport  reversible
   L_Glutamate [extracellular space] + H [extracellular space] <=> L_Glutamate [cytosol] + H [cytosol]
   Genes: AGP3 [YFL055W] or STL1 [YDR536W] or GAP1 [YKR039W] or AGP1 [YCL025C] or DIP5 [YPL265W]

9. L histidine reversible transport via proton symport
   H [extracellular space] + L_Histidine [extracellular space] <=> H [cytosol] + L_Histidine [cytosol]
   Genes: HIP1 [YGR191W] or GAP1 [YKR039W] or AGP1 [YCL025C] or TAT1 [YBR069C]

10. Indoleacetaldehyde transport  extracellular
   Indole 3 acetaldehyde [cytosol] <=> Indole 3 acetaldehyde [extracellular space]

11. L isoleucine reversible transport via proton symport
   H [extracellular space] + L_Isoleucine [extracellular space] <=> H [cytosol] + L_Isoleucine [cytosol]
   Genes: TAT1 [YBR069C] or GAP1 [YKR039W] or AGP1 [YCL025C] or BAP2 [YBR068C] or BAP3 [YDR046C]

12. Inosine transport in via proton symport
   H [extracellular space] + Inosine [extracellular space] => H [cytosol] + Inosine [cytosol]

13. L leucine reversible transport via proton symport
   H [extracellular space] + L_Leucine [extracellular space] <=> H [cytosol] + L_Leucine [cytosol]
   Genes: TAT1 [YBR069C] or GAP1 [YKR039W] or AGP1 [YCL025C] or BAP2 [YBR068C] or BAP3 [YDR046C] or GNP1 [YDR508C]

14. L malate reversible transport via proton symport
   H [extracellular space] + L_Malate [extracellular space] <=> H [cytosol] + L_Malate [cytosol]

15. L phenylalanine reversible transport via proton symport
   H [extracellular space] + L_Phenylalanine [extracellular space] <=> H [cytosol] + L_Phenylalanine [cytosol]
   Genes: GAP1 [YKR039W] or AGP1 [YCL025C] or TAT2 [YOL020W] or BAP2 [YBR068C] or BAP3 [YDR046C]

16. Riboflavin transport in via proton symport
   H [extracellular space] + Riboflavin [extracellular space] => H [cytosol] + Riboflavin [cytosol]

17. L serine reversible transport via proton symport
   H [extracellular space] + L_Serine [extracellular space] <=> H [cytosol] + L_Serine [cytosol]
   Genes: AGP3 [YFL055W] or AGP1 [YCL025C] or GNP1 [YDR508C] or GAP1 [YKR039W] or DIP5 [YPL265W]

18. Thymidine transport in via proton symport
   H [extracellular space] + Thymidine [extracellular space] => H [cytosol] + Thymidine [cytosol]

19. L threonine reversible transport via proton symport
   H [extracellular space] + L_Threonine [extracellular space] <=> H [cytosol] + L_Threonine [cytosol]
   Genes: GAP1 [YKR039W] or TAT1 [YBR069C] or AGP1 [YCL025C] or GNP1 [YDR508C]

20. L tryptophan reversible transport via proton symport
   H [extracellular space] + L_Tryptophan [extracellular space] <=> H [cytosol] + L_Tryptophan [cytosol]
   Genes: TAT1 [YBR069C] or GAP1 [YKR039W] or TAT2 [YOL020W] or BAP2 [YBR068C] or BAP3 [YDR046C]

21. L tyrosine reversible transport via proton symport
   H [extracellular space] + L_Tyrosine [extracellular space] <=> H [cytosol] + L_Tyrosine [cytosol]
   Genes: TAT1 [YBR069C] or GAP1 [YKR039W] or AGP1 [YCL025C] or BAP2 [YBR068C] or TAT2 [YOL020W] or BAP3 [YDR046C] or AGP1 [YCL025C]

22. L valine reversible transport via proton symport
   H [extracellular space] + L_Valine [extracellular space] <=> H [cytosol] + L_Valine [cytosol]
   Genes: GAP1 [YKR039W] or AGP1 [YCL025C] or BAP3 [YDR046C] or TAT1 [YBR069C] or BAP2 [YBR068C]